One subsystem of Model Exported from COBRA Toolbox (hongzhonglu/yeast_GEM_multi_omics_analysis), a genome-scale metabolic model of Saccharomyces cerevisiae S288C: 26 reactions and 27 genes.

- 5'-S-methyl-5'-thioadenosine + phosphate => adenine + S-methyl-5-thio-alpha-D-ribose 1-phosphate in the cytoplasm. 5'-methylthioadenosine phosphorylase, encoded by MEU1 [YLR017W].
- S-methyl-5-thio-alpha-D-ribose 1-phosphate <=> S-methyl-5-thio-D-ribulose 1-phosphate in the cytoplasm. 5-methylthioribose-1-phosphate isomerase, encoded by MRI1 [YPR118W].
- S-methyl-5-thio-D-ribulose 1-phosphate => 5-(methylsulfanyl)-2,3-dioxopentyl phosphate + H2O in the cytoplasm. 5-methylthio-5-deoxy-D-ribulose 1-phosphate dehydratase, encoded by MDE1 [YJR024C]. MetaNetX ID curated (PR #220)
- 5-(methylsulfanyl)-2,3-dioxopentyl phosphate + 3 H2O => 4-methylthio-2-oxobutanoate + formate + 6 H+ + phosphate in the cytoplasm. 2,3-diketo-5-methylthio-1-phosphopentane degradation reaction, encoded by UTR4 [YEL038W] and ADI1 [YMR009W].
- 4-methylthio-2-oxobutanoate + L-glutamate => 2-oxoglutarate + L-methionine in the cytoplasm. 2-keto-4-methylthiobutyrate transamination, encoded by BAT1 [YHR208W] or BAT2 [YJR148W] or ARO8 [YGL202W] or ARO9 [YHR137W].
- 2-oxobutanoate + L-glutamate <=> 2-oxoglutarate + 2-aminobutanoate in the cytoplasm. 2-aminobutanoate:2-oxoglutarate aminotransferase, no gene assigned. added after the Biolog update (PR #149); 2-aminobutanoate_N Source
- ATP + H2O + L-methionine => diphosphate + phosphate + S-adenosyl-L-methionine in the cytoplasm. methionine adenosyltransferase, encoded by SAM2 [YDR502C] or SAM1 [YLR180W].
- 2-(3-amino-3-carboxypropyl)-L-histidine + S-adenosyl-L-methionine => 2-[3-carboxy-3-(methylammonio)propyl]-L-histidine + H+ + S-adenosyl-L-homocysteine in the cytoplasm. diphthine synthase, encoded by DPH5 [YLR172C].
- H2O + S-adenosyl-L-homocysteine => adenosine + L-homocysteine in the cytoplasm. adenosylhomocysteinase, encoded by SAH1 [YER043C].
- 5-methyltetrahydropteroyltri-L-glutamic acid + L-homocysteine => L-methionine + tetrahydropteroyltri-L-glutamic acid in the cytoplasm. 5-methyltetrahydropteroyltriglutamate-homocysteine S-methyltransferase, encoded by MET6 [YER091C].
- H2O + N(alpha)-acetyl-L-methionine <=> acetate + L-methionine in the cytoplasm. N-Acyl-Aliphatic-L-Amino Acid Amidohydrolase, no gene assigned. added after the Biolog update (PR #149); N(alpha)-acetyl-L-methionine_S Source
- L-homocysteine + S-adenosyl-L-methionine => H+ + L-methionine + S-adenosyl-L-homocysteine in the cytoplasm. homocysteine S-methyltransferase, encoded by MHT1 [YLL062C] or SAM4 [YPL273W].
- 5-methyltetrahydrofolate + L-homocysteine => L-methionine + THF in the cytoplasm. methionine synthase, encoded by MET6 [YER091C]. model.S(601,584) curated (PR #222)
- hydrogen sulfide + O-succinyl-L-homoserine <=> L-homocysteine + succinate in the cytoplasm. O4-succinyl-L-homoserine:hydrogen sulfide S-(3-amino-3-carboxypropyl)transferase; O-succinyl-L-homoserine succinate-lyase (adding hydrogen sulfide), encoded by STR2 [YJR130C] or HSU1 [YLL058W] or YML082W.
- L-cysteine + O-succinyl-L-homoserine <=> H+ + L-cystathionine + succinate in the cytoplasm. O-succinylhomoserine lyase (L-cysteine), encoded by HSU1 [YLL058W] or YML082W or CYS3 [YAL012W].
- H2O + L-cystathionine => ammonium + L-homocysteine + pyruvate in the cytoplasm. cystathionine b-lyase, encoded by IRC7 [YFR055W] or STR3 [YGL184C].
- H2O + L-cystathionine => 2-oxobutanoate + ammonium + L-cysteine in the cytoplasm. cystathionine g-lyase, encoded by CYS3 [YAL012W].
- CoA + H+ + N-acetyl-L-cysteine <=> acetyl-CoA + L-cysteine in the cytoplasm. Amino-Acid N-Acetyltransferase, no gene assigned.
- acetyl-CoA + L-homoserine => CoA + O-acetyl-L-homoserine in the cytoplasm. homoserine O-trans-acetylase, encoded by MET2 [YNL277W].
- hydrogen sulfide + O-acetyl-L-homoserine => acetate + L-homocysteine in the cytoplasm. O-acetylhomoserine (thiol)-lyase, encoded by MET17 [YLR303W]. model.S(601,655) curated (PR #222)
- hydrogen sulfide + O-acetyl-L-serine => acetate + L-cysteine in the cytoplasm. cysteine synthase, encoded by MET17 [YLR303W]. model.S(601,277) curated (PR #222)
- O-acetyl-L-serine + hydrogen sulfide <=> acetate + L-cysteine in the cytoplasm. O3-acetyl-L-serine:hydrogen-sulfide 2-amino-2-carboxyethyltransferase; O3-acetyl-L-serine acetate-lyase (adding hydrogen sulfide), encoded by MCY1 [YGR012W]. added after new annotation (PR #142)
- H2O + O-succinyl-L-homoserine => 2-oxobutanoate + ammonium + H+ + succinate in the cytoplasm. O-Succinyl-L-homoserine succinate-lyase (deaminating; 2-oxobutanoate-forming), encoded by HSU1 [YLL058W] or YML082W. added after new annotation (PR #142) | rxnDirection curated (PR #227)
- S-sulfanyl-[L-cysteine desulfurase] + [disordered-form [Fe-S] cluster scaffold protein] => S-sulfanyl-[cysteine desulfurase]-[disordered-form scaffold protein] complex in the cytoplasm. Iron sulfur cluster assembly protein 2, mitochondrial (Iron sulfur cluster scaffold protein 2), encoded by ISU2 [YOR226C] or ISU1 [YPL135W]. added after new annotation (PR #142)
- H2O + 3-sulfino-L-alanine => H+ + L-alanine + sulphite in the cytoplasm. 3-Sulfino-L-alanine 4-carboxy-lyase, no gene assigned.
- H2O + L-cysteate => ammonium + H+ + pyruvate + sulphite in the cytoplasm. L-cysteate bisulfite-lyase (deaminating), no gene assigned.

Genes: UTR4, ADI1, BAT1, BAT2, ARO8, ARO9, MEU1, MET6, MDE1, MRI1, SAH1, IRC7, STR3, CYS3, MET17, DPH5, MHT1, SAM4, MET2, SAM2, SAM1, HSU1, YML082W, MCY1, ISU2, ISU1, STR2

Subsystem: Cysteine and methionine metabolism